# Sulfur cycle - Marnyiella aurantia
KEGG pathway cbau01320
Organism: Marnyiella aurantia (Prokaryotes > Bacteria > Bacteroidota > Marnyiella)
Projected from a reference pathway through KEGG orthologs, so not all of it need apply to this organism.
Only part of this genome's gene assignments is listed here.
Class: Pathway map

Sulfur is one of the six most common chemical elements CHNOPS that constitute living organisms. This map shows a biogeochemical cycle of sulfur compounds and how different microorganisms are responsible for chemical transformations under different environments including atmospheric, hydrospheric and lithospheric environments. Details of chemical reactions and responsible enzymes are shown in map00920 for Sulfur metabolism. Here chemical transformations are represented by KEGG modules, including sulfur reduction from elemental sulfur to hydrogen sulfide by sulfur-reducing bacteria and archaea, sulfide oxidation from hydrogen sulfide to elemental sulfur by sulfur-oxidizing phototrophs, sulfur oxidataion from thiosulfate to sulfate by sulfur-oxidizing chemotrophs, dissimilatory sulfate reduction by sulfate-reducing bacteria and archaea, and assimilatory sulfate reduction by both prokaryotes and eukaryotes excluding animals.

## Reactions
  Hydrogen sulfide => L-Cysteine. O-Acetyl-L-serine + Hydrogen sulfide <=> L-Cysteine + Acetate (R00897, EC 2.5.1.47). Catalysed by cysteine synthase: cysK (H1R16_00235).

## Modules complete in this genome
  Cysteine biosynthesis, serine => cysteine (M00021)
